One subsystem of Lactobacillus plantarum strain RI-189 (Tjmoutinho/Lactobacillus), a genome-scale metabolic model of Lactiplantibacillus plantarum: 10 reactions and 8 genes.
The model file names no subsystems; reactions are grouped by the subsystem or pathway that their identifiers have in BiGG, VMH, KEGG or MetaCyc, so a group may be only a fragment of its pathway.

reaction | equation | compartment | EC | gene rule | PMID
2-amino-4-hydroxy-6-(D-erythro-1,2,3-trihydroxypropyl)-7,8-dihydropteridine glycolaldehyde-lyase | Dihydroneopterin ⇌ Glycolaldehyde + 6-hydroxymethyl dihydropterin | cytosol | 4.1.2.25 | 1590_._362_._peg_._3043 | -
ATP:2-amino-4-hydroxy-6-hydroxymethyl-7,8-dihydropteridine 6'-pyrophosphotransferase | ATP + 6-hydroxymethyl dihydropterin ⇌ AMP + H+ + 2-Amino-4-hydroxy-6-hydroxymethyl-7-8-dihydropteridinediphosphate | cytosol | 2.7.6.3 | 1590_._362_._peg_._3042 | -
2-amino-4-hydroxy-6-hydroxymethyl-7,8-dihydropteridine-diphosphate:4-aminobenzoate 2-amino-4-hydroxydihydropteridine-6-methenyltransferase | ABEE + 2-Amino-4-hydroxy-6-hydroxymethyl-7-8-dihydropteridinediphosphate → PPi + H+ + Dihydropteroate | cytosol | 2.5.1.15 | 1590_._362_._peg_._3038 or 1590_._362_._peg_._2263 | -
2-amino-4-hydroxy-6-hydroxymethyl-7,8-dihydropteridine:4-aminobenzoate 2-amino-4-hydroxydihydropteridine-6-methenyltransferase | ABEE + 6-hydroxymethyl dihydropterin ⇌ H2O + Dihydropteroate | cytosol | 2.5.1.15 | 1590_._362_._peg_._3038 or 1590_._362_._peg_._2263 | -
7,8-dihydropteroate:L-glutamate ligase (ADP-forming) | ATP + L-Glutamate + Dihydropteroate → ADP + Phosphate + H+ + Dihydrofolate | cytosol | 6.3.2.12, 6.3.2.17 | (1590_._362_._peg_._1156 or 1590_._362_._peg_._3040) and (1590_._362_._peg_._1156 or 1590_._362_._peg_._3040) | -
GTP 8,9-hydrolase | H2O + GTP → Formamidopyrimidine nucleoside triphosphate | cytosol | 3.5.4.16 | 1590_._362_._peg_._3041 or 1590_._362_._peg_._2584 | -
formamidopyrimidine nucleoside triphosphate amidohydrolase | H2O + Formamidopyrimidine nucleoside triphosphate ⇌ Formate + H+ + 2,5-Diaminopyrimidine nucleoside triphosphate | cytosol | 3.5.4.16 | 1590_._362_._peg_._3041 or 1590_._362_._peg_._2584 | -
2,5-Diaminopyrimidine nucleoside triphosphate mutase | 2,5-Diaminopyrimidine nucleoside triphosphate ⇌ 2,5-Diamino-6-(5'-triphosphoryl-3',4'-trihydroxy-2'-oxopentyl)- amino-4-oxopyrimidine | cytosol | 3.5.4.16 | 1590_._362_._peg_._3041 or 1590_._362_._peg_._2584 | -
2-Amino-4-hydroxy-6-(erythro-1,2,3-trihydroxypropyl) dihydropteridine triphosphate hydrolase | 2,5-Diamino-6-(5'-triphosphoryl-3',4'-trihydroxy-2'-oxopentyl)- amino-4-oxopyrimidine → H2O + 7,8-Dihydroneopterin 3'-triphosphate | cytosol | 3.5.4.16 | 1590_._362_._peg_._3041 or 1590_._362_._peg_._2584 | -
Tetrahydrofolate:L-glutamate gamma-ligase (ADP-forming) | ATP + L-Glutamate + Tetrahydrofolate → ADP + Phosphate + H+ + THF-L-glutamate | cytosol | 6.3.2.17 | (1590_._362_._peg_._1156 or 1590_._362_._peg_._3040) and (1590_._362_._peg_._1156 or 1590_._362_._peg_._3040) | -

Subsystem: Folate biosynthesis